29349.0 (lanl/friendlyNets): Fructose and mannose metabolism
Organism: Alkalithermobacter paradoxus
5 reactions and 4 genes.
The model file names no subsystems; reactions are grouped by the subsystem or pathway that their identifiers have in BiGG, VMH, KEGG or MetaCyc, so a group may be only a fragment of its pathway.

1. ATP:D-fructose-1-phosphate 6-phosphotransferase (rxn01492_c0), EC 2.7.1.56
   ATP + D-fructose-1-phosphate => ADP + H+ + D-fructose-1,6-bisphosphate  (cytosol)
   Genes: WP_079410134.1

2. D-Fructose 1-phosphate D-glyceraldehyde-3-phosphate-lyase (rxn01870_c0), EC 4.1.2.13
   D-fructose-1-phosphate <=> D-Glyceraldehyde + Glycerone-phosphate  (cytosol)
   Genes: WP_079411948.1 or WP_079411946.1

3. D-Mannose 6-phosphate 1,6-phosphomutase (rxn01329_c0), EC 5.4.2.8
   D-mannose-6-phosphate <=> D-Mannose1-phosphate  (cytosol)
   Genes: WP_079412179.1

4. D-mannose-6-phosphate aldose-ketose-isomerase (rxn15270_c0), EC 5.3.1.8
   D-mannose-6-phosphate => 6-O-phosphonato-beta-D-fructofuranose  (cytosol)

5. D-Mannitol-1-phosphate:NAD+ 5-oxidoreductase (rxn15354_c0), EC 1.1.1.140
   NAD + D-mannitol-1-phosphate => NADH + H+ + 6-O-phosphonato-beta-D-fructofuranose  (cytosol)